Glycerophospholipid metabolism in Lactobacillus kefiranofaciens (strain ZW3)
Subsystem of Path2Models BMID000000140390, a genome-scale metabolic model of Lactobacillus kefiranofaciens (strain ZW3). It holds 16 reactions and 21 genes.
The model assigns no subsystems; reactions are grouped by the KEGG pathway of their KEGG reaction, so a group may be only a fragment of its pathway. Arrows are two-way because the pipeline did not curate directions.

1. sn-Glycerol-3-phosphate:NAD+ 2-oxidoreductase, EC 1.1.1.261, 1.1.1.8, 1.1.1.94
   H(+) + NADH(2-) + glycerone phosphate <=> sn-glycerol 3-phosphate(2-) + NAD(+)  (intracellular)
   Genes: WANG_0972 or MetaCyc_GHZJ_1006_MONOMER

2. acyl-CoA:sn-glycerol-3-phosphate 1-O-acyltransferase, EC 2.3.1.15
   CoA + 1-acyl-sn-glycerol 3-phosphate <=> acyl-CoA + sn-glycerol 3-phosphate(2-)  (intracellular)
   Genes: WANG_0403 or WANG_0549 or MetaCyc_GHZJ_582_MONOMER

3. acyl-CoA:1-acyl-sn-glycerol-3-phosphate 2-O-acyltransferase, EC 2.3.1.51
   a 1,2-diacylglycerol-3-phosphate + CoA <=> 1-acyl-sn-glycerol 3-phosphate + acyl-CoA  (intracellular)
   Genes: WANG_0427 or MetaCyc_GHZJ_460_MONOMER

4. sn-Glycero-3-phosphoethanolamine glycerophosphohydrolase, EC 3.1.4.2, 3.1.4.46
   H2O + sn-glycero-3-phosphoethanolamine zwitterion <=> H(+) + ethanolamine + sn-glycerol 3-phosphate(2-)  (intracellular)
   Genes: WANG_1158 or WANG_1664

5. L-1-phosphatidylethanolamine:L-serine phosphatidyltransferase, EC 2.7.8.29
   ethanolamine + 3-sn-phosphatidyl-L-serine <=> sn-glycero-3-phosphoethanolamine zwitterion + L-serine  (intracellular)
   Genes: WANG_0183

6. Phsophatidyl-L-serine carboxy-lyase, EC 4.1.1.65
   H(+) + 3-sn-phosphatidyl-L-serine <=> CO(2) + sn-glycero-3-phosphoethanolamine zwitterion  (intracellular)
   Genes: WANG_0183 or MetaCyc_GHZJ_215_MONOMER

7. CDP-diacylglycerol:L-serine 3-phosphatidyltransferase, EC 2.7.8.8
   H(+) + CMP + 3-sn-phosphatidyl-L-serine <=> a CDP-diacylglycerol + L-serine  (intracellular)

8. CTP:phosphatidate cytidyltransferase, EC 2.7.7.41
   H(+) + diphosphate(3-) + a CDP-diacylglycerol <=> H(+) + a 1,2-diacylglycerol-3-phosphate + CTP(3-)  (intracellular)
   Genes: WANG_0434 or MetaCyc_GHZJ_467_MONOMER

9. 1,2-diacyl-sn-glycerol 3-phosphate phosphohydrolase, EC 3.1.3.4, 3.1.3.81
   1,2-diacyl-sn-glycerol + phosphate <=> a 1,2-diacylglycerol-3-phosphate + H2O  (intracellular)
   Genes: MetaCyc_GHZJ_195_MONOMER

10. CTP:sn-glycerol-3-phosphate cytidylyltransferase, EC 2.7.7.39
   H(+) + diphosphate(3-) + CDP-glycerol(2-) <=> H(+) + CTP(3-) + sn-glycerol 3-phosphate(2-)  (intracellular)
   Genes: WANG_1150 or MetaCyc_GHZJ_1188_MONOMER or MetaCyc_GHZJ_1329_MONOMER

11. sn-Glycerol-3-phosphate:NADP+ 2-oxidoreductase, EC 1.1.1.261, 1.1.1.94
   H(+) + NADPH + glycerone phosphate <=> NADP(+) + sn-glycerol 3-phosphate(2-)  (intracellular)
   Genes: WANG_0972 or MetaCyc_GHZJ_1006_MONOMER

12. sn-Glycero-3-phosphocholine glycerophosphohydrolase, EC 3.1.4.2, 3.1.4.46
   H2O + L-alpha-glycerophosphocholine <=> H(+) + sn-glycerol 3-phosphate(2-) + choline  (intracellular)
   Genes: WANG_1158 or WANG_1664

13. CDP-diacylglycerol:sn-glycerol-3-phosphate 3-phosphatidyltransferase, EC 2.7.8.5
   H(+) + CMP + 3-(3-sn-phosphatidyl)-sn-glycerol 1-phosphate <=> a CDP-diacylglycerol + sn-glycerol 3-phosphate(2-)  (intracellular)
   Genes: WANG_0985 or MetaCyc_GHZJ_1019_MONOMER

14. CDP-diacylglycerol:phosphatidylglycerol 3-phosphatidyltransferase, EC 2.7.8.-, 2.7.8.5
   H(+) + CMP + a cardiolipin <=> a CDP-diacylglycerol + sn-glycerol 3-phosphate(2-)  (intracellular)
   Genes: WANG_1676 or MetaCyc_GHZJ_1733_MONOMER

15. R07390, EC 2.7.8.-
   alditol + a cardiolipin <=> 2 sn-glycerol 3-phosphate(2-)  (intracellular)
   Genes: WANG_1676 or MetaCyc_GHZJ_1733_MONOMER

16. Phosphatidylglycerophosphate phosphohydrolase, EC 3.1.3.27
   H2O + 3-(3-sn-phosphatidyl)-sn-glycerol 1-phosphate <=> sn-glycerol 3-phosphate(2-) + phosphate  (intracellular)

Genes: WANG_0427, MetaCyc_GHZJ_460_MONOMER, WANG_0403, WANG_0549, MetaCyc_GHZJ_582_MONOMER, WANG_1158, WANG_1664, WANG_0972, MetaCyc_GHZJ_1006_MONOMER, WANG_0434, MetaCyc_GHZJ_467_MONOMER, WANG_1150, MetaCyc_GHZJ_1188_MONOMER, MetaCyc_GHZJ_1329_MONOMER, WANG_0183, MetaCyc_GHZJ_215_MONOMER, WANG_0985, MetaCyc_GHZJ_1019_MONOMER, WANG_1676, MetaCyc_GHZJ_1733_MONOMER, MetaCyc_GHZJ_195_MONOMER